Model Exported from COBRA Toolbox (emilpaulitz/PCM): MetaCyc:L-ornithine biosynthesis I
Organism: an organism or community that the file does not name
5 reactions and 5 genes.

- H2O, water + N-Acetylornithine → Acetate + L-Ornithine + H+, proton in the chloroplast. N2-acetyl-L-ornithine amidohydrolase (EC 3.5.1.14, 3.5.1.16), encoded by Potri.001G143200 or Potri.003G091100. Evidence and GPR from Uniprot or BRENDA
- alpha-Ketoglutarate, 2-Oxoglutarate + H+, proton + N-Acetylornithine ⇌ Glutamate + N-Acetyl-L-glutamate 5-semialdehyde in the chloroplast. N2-Acetyl-L-ornithine:2-oxoglutarate aminotransferase (EC 2.6.1.11), encoded by AXG93_1962s1670.
- [FA0705] CoA 2:0 [Acetyl coenzyme A] + Glutamate + H+, proton ⇌ CoA + N-Acetyl-L-glutamate in the chloroplast. acetyl-CoA:L-glutamate N-acetyltransferase (EC 2.3.1.1), encoded by AXG93_1502s1210.
- Adenosine 5-triphosphate + H+, proton + N-Acetyl-L-glutamate ⇌ Adenosine 5-diphosphate + N-Acetyl-L-glutamate 5-phosphate in the chloroplast. ATP:N-acetyl-L-glutamate 5-phosphotransferase (EC 2.7.2.8), encoded by AXG93_2752s1960.
- NADP+ + Orthophosphate + H+, proton + N-Acetyl-L-glutamate 5-semialdehyde ⇌ NADPH + N-Acetyl-L-glutamate 5-phosphate in the chloroplast. N-acetyl-L-glutamate-5-semialdehyde:NADP+ 5-oxidoreductase (phosphrylating) (EC 1.2.1.38), no gene assigned.